Wolbachia sp. endosymbiont of Drosophila melanogaster (ModelSEED/ProjectNotebooks): Purine metabolism
Organism: Wolbachia sp.
29 reactions and 21 genes.
The model file names no subsystems; reactions are grouped by the subsystem or pathway that their identifiers have in BiGG, VMH, KEGG or MetaCyc, so a group may be only a fragment of its pathway.

1. IMP 1,2-hydrolase (decyclizing), EC 2.1.2.3, 3.5.4.10
   H2O + IMP <=> FAICAR  (cytosol)
   Genes: peg_782

2. 10-Formyltetrahydrofolate:5'-phosphoribosyl-5-amino-4-, EC 2.1.2.3
   10-Formyltetrahydrofolate + AICAR <=> FAICAR + Tetrahydrofolate  (cytosol)
   Genes: peg_782

3. 10-Formyltetrahydrofolate:5'-phosphoribosylglycinamide, EC 2.1.2.2
   10-Formyltetrahydrofolate + GAR <=> Tetrahydrofolate + H+ + N-Formyl-GAR  (cytosol)
   Genes: peg_684

4. 5'-Phosphoribosylformylglycinamide:L-glutamine amido-ligase, EC 6.3.5.3
   L-Glutamine + H2O + ATP + N-Formyl-GAR => L-Glutamate + Phosphate + 5'-Phosphoribosylformylglycinamidine + ADP + H+  (cytosol)
   Genes: peg_908 and peg_818

5. 2-(Formamido)-N1-(5-phosphoribosyl)acetamidine cyclo-ligase, EC 6.3.3.1
   ATP + 5'-Phosphoribosylformylglycinamidine <=> AIR + Phosphate + ADP + H+  (cytosol)
   Genes: peg_914

6. IMP:NAD+ oxidoreductase, EC 1.1.1.205
   NAD + H2O + IMP <=> NADH + XMP + H+  (cytosol)
   Genes: peg_78

7. Xanthosine-5'-phosphate:L-glutamine amido-ligase (AMP-forming), EC 6.3.5.2
   L-Glutamine + H2O + ATP + XMP => GMP + L-Glutamate + AMP + PPi + H+  (cytosol)
   Genes: peg_172

8. ATP:(d)GMP phosphotransferase, EC 2.7.4.8
   GMP + ATP <=> GDP + ADP  (cytosol)
   Genes: peg_393

9. IMP:L-aspartate ligase (GDP-forming), EC 6.3.4.4
   L-Aspartate + GTP + IMP => Adenylosuccinate + GDP + Phosphate + 2 H+  (cytosol)
   Genes: peg_299

10. N6-(1,2-Dicarboxyethyl)AMP AMP-lyase, EC 4.3.2.2
   Adenylosuccinate <=> Fumarate + AMP  (cytosol)
   Genes: peg_705

11. 1-(5'-Phosphoribosyl)-5-amino-4-(N-succinocarboxamide)-imidazole, EC 4.3.2.2
   SAICAR <=> Fumarate + AICAR  (cytosol)
   Genes: peg_705

12. Ribonucleotide reductase: GDP, EC 1.17.4.1
   GDP + trdrd => H2O + trdox + dGDP  (cytosol)
   Genes: peg_188 or peg_174

13. ATP:(d)GMP phosphotransferase, EC 2.7.4.12, 2.7.4.8
   ATP + dGMP <=> dGDP + ADP  (cytosol)
   Genes: peg_393

14. ATP:nucleoside-diphosphate phosphatransferase, EC 2.7.4.6
   ATP + dGDP <=> dGTP + ADP  (cytosol)
   Genes: peg_1060

15. dGTP triphosphohydrolase, EC 3.1.5.1
   dGTP + H2O <=> Triphosphate + Deoxyguanosine + H+  (cytosol)
   Genes: peg_634

16. Ribonucleotide reductase: ADP, EC 1.17.4.1
   trdrd + ADP => dADP + H2O + trdox  (cytosol)
   Genes: peg_188 or peg_174

17. ATP:nucleoside-diphosphate phosphatransferase, EC 2.7.4.6
   dADP + ATP <=> dATP + ADP  (cytosol)
   Genes: peg_1060

18. ATP:AMP phosphotransferase, EC 2.7.4.11, 2.7.4.3
   dAMP + ATP <=> dADP + ADP  (cytosol)
   Genes: peg_590

19. 5-Phosphoribosylamine:pyrophosphate phosphoribosyltransferase, EC 2.4.2.14
   PRPP + L-Glutamine + H2O => 5-Phosphoribosylamine + L-Glutamate + PPi  (cytosol)
   Genes: peg_994

20. 5-Phospho-D-ribosylamine:glycine ligase (ADP-forming), EC 6.3.4.13
   5-Phosphoribosylamine + ATP + Glycine => Phosphate + ADP + GAR + H+  (cytosol)
   Genes: peg_27

21. ATP:nucleoside-diphosphate phosphatransferase, EC 2.7.4.6
   ATP + IDP <=> ITP + ADP  (cytosol)
   Genes: peg_1060

22. 1-(5-Phospho-D-ribosyl)-5-amino-4-imidazolecarboxylate carboxy-lyase, EC 4.1.1.21
   5'-Phosphoribosyl-4-carboxy-5-aminoimidazole + H+ => AIR + CO2  (cytosol)
   Genes: peg_1024 or peg_1178

23. ATP:nucleoside-diphosphate phosphatransferase, EC 2.7.4.6
   ATP + GDP <=> GTP + ADP  (cytosol)
   Genes: peg_1060

24. ATP:adenosine 5'-phosphotransferase, EC 2.7.1.20, 2.7.1.74
   Adenosine + ATP <=> AMP + ADP  (cytosol)
   Genes: GAP

25. 1-(5-Phosphoribosyl)-5-amino-4-carboxyimidazole:L-aspartate ligase, EC 6.3.2.6
   L-Aspartate + ATP + 5'-Phosphoribosyl-4-carboxy-5-aminoimidazole => Phosphate + ADP + SAICAR + 2 H+  (cytosol)
   Genes: peg_913

26. ATP phosphohydrolase (protein-secreting), EC 3.6.1.15, 3.6.1.3, 3.6.1.5
   H2O + ATP => Phosphate + ADP + H+  (cytosol)
   Genes: none (spontaneous)

27. ATP:AMP phosphotransferase, EC 2.7.4.3
   ATP + AMP <=> 2 ADP  (cytosol)
   Genes: peg_590

28. rxn04457
   5-Hydroxy-2-oxo-4-ureido-2,5-dihydro-1H-imidazole-5-carboxylate + H+ => (R)-Allantoin + CO2  (cytosol)
   Genes: none (spontaneous)

29. rxn04456, EC 4.1.1.-
   5-Hydroxy-2-oxo-4-ureido-2,5-dihydro-1H-imidazole-5-carboxylate + H+ => CO2 + (S)(+)-Allantoin_C4H6N4O3  (cytosol)
   Genes: none (spontaneous)